One subsystem of iPfu, Genome-scale metabolic model of Pyrococcus furiosus Strain DSM 3638 (zhanglab/GEM-iPfu), a genome-scale metabolic model of an organism or community that the file does not name: 3 reactions and 3 genes.

1. L-Aspartate:tRNAAsp ligase (AMP-forming), EC 6.1.1.23
   ATP + L-Aspartic acid (Asp-L) + tRNA(Asn) <-> Diphosphate + AMP + aspartate-tRNA(asn)  (cytosol)
   Genes: PF0869

2. adenosylcobyric acid:(R)-1-aminopropan-2-ol ligase (ADP-forming), EC 6.3.1.10
   ATP + (R)-1-Aminopropan-2-ol + adenosyl-cobyric acid -> H2O + ADP + Adenosyl cobinamide phosphate  (cytosol)
   Genes: PF0296

3. reduced coenzyme F420:oxygen oxidoreductase, EC 1.5.3.22
   O2 + 2 coenzyme ferredoxin 420-2 (reduced) <-> 2 H2O + 2 coenzyme ferredoxin 420-2 (oxidized)  (cytosol)
   Genes: PF0751

Subsystem: "Other"